# Cardiolipin Biosynthesis CL(18:1(11Z)/22:5(7Z,10Z,13Z,16Z,19Z)/18:2(9Z,12Z)/18:1(11Z)) (SMP0079015, PW080031)

Organism: Bos taurus
Category: Metabolic

## Summary
Cardiolipin (CL) is an important component of the inner mitochondrial membrane where it constitutes about 20% of the total lipid composition. It is essential for the optimal function of numerous enzymes that are involved in mitochondrial energy metabolism. (Wikipedia) Cardiolipin biosynthesis occurs mainly in the mitochondria, but there also exists an alternative synthesis route for CDP-diacylglycerol that takes place in the endoplasmic reticulum. This second route may supplement this pathway. All membrane-localized enzymes are coloured dark green in the image. First, dihydroxyacetone phosphate (or glycerone phosphate) from glycolysis is used by the cytosolic enzyme glycerol-3-phosphate dehydrogenase [NAD(+)] to synthesize sn-glycerol 3-phosphate. Second, the mitochondrial outer membrane enzyme glycerol-3-phosphate acyltransferase esterifies an acyl-group to the sn-1 position of sn-glycerol 3-phosphate to form 1-acyl-sn-glycerol 3-phosphate (lysophosphatidic acid or LPA). Third, the enzyme 1-acyl-sn-glycerol-3-phosphate acyltransferase converts LPA into phosphatidic acid (PA or 1,2-diacyl-sn-glycerol 3-phosphate) by esterifying an acyl-group to the sn-2 position of the glycerol backbone. PA is then transferred to the inner mitochondrial membrane to continue cardiolipin synthesis. Fourth, magnesium-dependent phosphatidate cytidylyltransferase catalyzes the conversion of PA into CDP-diacylglycerol. Fifth, CDP-diacylglycerol--glycerol-3-phosphate 3-phosphatidyltransferase synthesizes phosphatidylglycerophosphate (PGP). Sixth, phosphatidylglycerophosphatase and protein-tyrosine phosphatase dephosphorylates PGP to form phosphatidylglycerol (PG). Last, cardiolipin synthase catalyzes the synthesis of cardiolipin by transferring a phosphatidyl group from a second CDP-diacylglycerol to PG. It requires a divalent metal cation cofactor.

## Proteins
Glycerol-3-phosphate dehydrogenase [NAD(+)], cytoplasmic (GPD1, Q5EA88); Phosphatidate cytidylyltransferase 2 (CDS2, A0JNC1); Dihydroxyacetone phosphate acyltransferase (GNPAT, A4IF87); CDP-diacylglycerol--glycerol-3-phosphate 3-phosphatidyltransferase, mitochondrial (PGS1, Q2KJ28); CRLS1 protein (CRLS1, A5PJS7); Protein tyrosine phosphatase, mitochondrial 1 (PTPMT1, Q2NKZ7); 1-acyl-sn-glycerol-3-phosphate acyltransferase delta (AGPAT4, Q5E9R2)

## Metabolites
CDP-DG(18:1(11Z)/22:5(7Z,10Z,13Z,16Z,19Z)); CDP-DG(18:2(9Z,12Z)/18:1(11Z)); CL(18:1(11Z)/22:5(7Z,10Z,13Z,16Z,19Z)/18:2(9Z,12Z)/18:1(11Z)); Clupanodonoyl-CoA; Coenzyme A; Cytidine monophosphate; Cytidine triphosphate; Dihydroxyacetone phosphate; Glycerol 3-phosphate; Hydrogen Ion; LPA(18:1(11Z)/0:0); NAD; NADH; PA(18:1(11Z)/22:5(7Z,10Z,13Z,16Z,19Z)); PG(18:1(11Z)/22:5(7Z,10Z,13Z,16Z,19Z)); PGP(18:1(11Z)/22:5(7Z,10Z,13Z,16Z,19Z)); Phosphate; Pyrophosphate; Water; cis-Vaccenoyl-CoA

## Reactions and transport
1. NADH + Dihydroxyacetone phosphate + Hydrogen Ion => NAD + Glycerol 3-phosphate; catalysed by Glycerol-3-phosphate dehydrogenase [NAD(+)], cytoplasmic (GPD1)
2. Glycerol 3-phosphate + cis-Vaccenoyl-CoA => Coenzyme A + LPA(18:1(11Z)/0:0); catalysed by Dihydroxyacetone phosphate acyltransferase (GNPAT)
3. Clupanodonoyl-CoA + LPA(18:1(11Z)/0:0) => Coenzyme A + PA(18:1(11Z)/22:5(7Z,10Z,13Z,16Z,19Z)); catalysed by 1-acyl-sn-glycerol-3-phosphate acyltransferase delta (AGPAT4)
4. Transport: PA(18:1(11Z)/22:5(7Z,10Z,13Z,16Z,19Z)) [Mitochondrial Outer Membrane] => PA(18:1(11Z)/22:5(7Z,10Z,13Z,16Z,19Z)) [Mitochondrial Inner Membrane]
5. Cytidine triphosphate + PA(18:1(11Z)/22:5(7Z,10Z,13Z,16Z,19Z)) => CDP-DG(18:1(11Z)/22:5(7Z,10Z,13Z,16Z,19Z)) + Pyrophosphate; catalysed by Phosphatidate cytidylyltransferase 2 (CDS2); EC 2.7.7.41
6. CDP-DG(18:1(11Z)/22:5(7Z,10Z,13Z,16Z,19Z)) + Glycerol 3-phosphate => Cytidine monophosphate + PGP(18:1(11Z)/22:5(7Z,10Z,13Z,16Z,19Z)); catalysed by CDP-diacylglycerol--glycerol-3-phosphate 3-phosphatidyltransferase, mitochondrial (PGS1); EC 2.7.8.5
7. Water + PGP(18:1(11Z)/22:5(7Z,10Z,13Z,16Z,19Z)) => Phosphate + PG(18:1(11Z)/22:5(7Z,10Z,13Z,16Z,19Z)); catalysed by Protein tyrosine phosphatase, mitochondrial 1 (PTPMT1)
8. CDP-DG(18:2(9Z,12Z)/18:1(11Z)) + PG(18:1(11Z)/22:5(7Z,10Z,13Z,16Z,19Z)) => Cytidine monophosphate + CL(18:1(11Z)/22:5(7Z,10Z,13Z,16Z,19Z)/18:2(9Z,12Z)/18:1(11Z)); catalysed by CRLS1 protein (CRLS1)

## Linked pathways
Glycolysis via Dihydroxyacetone phosphate